Beta oxidation of even-chain fatty acids (peroxisomal) in Homo sapiens
Subsystem of blankName (saracardoso/Metabolic_Models), a genome-scale metabolic model of Homo sapiens. It holds 50 reactions and 9 genes.

1. MAR03053
   12,15,18,21-tetracosatetraenoyl-CoA + 11 CoA + 11 H2O + 11 NAD+ + 7 O2 => 12 acetyl-CoA + 11 H+ + 7 H2O2 + 11 NADH  (peroxisome)

2. MAR03054
   (9Z,12Z,15Z,18Z,21Z)-tetracosapentaenoyl-CoA + 11 CoA + 11 H2O + 11 NAD+ + 6 O2 => 12 acetyl-CoA + 11 H+ + 6 H2O2 + 11 NADH  (peroxisome) Closed in the default model.

3. MAR03055
   (9Z,12Z,15Z,18Z)-tetracosatetraenoyl-CoA + 11 CoA + 11 H2O + 11 NAD+ + 11 O2 => 12 acetyl-CoA + 3 H+ + 11 H2O2 + 11 NADH  (peroxisome) Closed in the default model.

4. MAR03057, EC 1.3.3.6
   hexacosanoyl-CoA + O2 => (2E)-hexacosenoyl-CoA + H2O2  (peroxisome)
   Genes: ACOX3 or ACOX1
   Evidence: PMID 7876265, 17458872
   MetaNetX MNXR124346

5. MAR03058, EC 4.2.1.17
   (2E)-hexacosenoyl-CoA + H2O => 3-hydroxyhexacosanoyl-CoA  (peroxisome)
   Genes: HADHA and EHHADH and ECI1 and ECI2
   Evidence: PMID 16385454, 8902629, 9089413
   MetaNetX MNXR124345

6. MAR03059, EC 1.1.1.35, 1.1.1.211
   3-hydroxyhexacosanoyl-CoA + NAD+ => 3-oxohexacosanoyl-CoA + H+ + NADH  (peroxisome)
   Genes: ACAA1 and EHHADH and HSD17B4
   Evidence: PMID 16385454, 8902629, 9089413
   MetaNetX MNXR124344

7. MAR03060, EC 2.3.1.16
   3-oxohexacosanoyl-CoA + CoA => acetyl-CoA + tetracosanoyl-CoA  (peroxisome)
   Genes: ACAA1 and MYO5B
   Evidence: PMID 1679347
   MetaNetX MNXR124343

8. MAR03062, EC 1.3.3.6
   O2 + tetracosanoyl-CoA => (2E)-tetracosenoyl-CoA + H2O2  (peroxisome)
   Genes: ACOX3 or ACOX1
   Rhea 40320, 40319

9. MAR03063, EC 4.2.1.17
   (2E)-tetracosenoyl-CoA + H2O => 3-hydroxytetracosanoyl-CoA  (peroxisome)
   Genes: HADHA and EHHADH and ECI1 and ECI2

10. MAR03064, EC 1.1.1.35, 1.1.1.211
   3-hydroxytetracosanoyl-CoA + NAD+ => 3-oxotetracosanoyl-CoA + H+ + NADH  (peroxisome)
   Genes: ACAA1 and EHHADH and HSD17B4

11. MAR03065, EC 2.3.1.16
   3-oxotetracosanoyl-CoA + CoA => acetyl-CoA + docosanoyl-CoA  (peroxisome)
   Genes: ACAA1 and MYO5B

12. MAR03066, EC 1.3.3.6
   docosanoyl-CoA + O2 => (2E)-docosenoyl-CoA + H2O2  (peroxisome)
   Genes: ACOX3 or ACOX1

13. MAR03067, EC 4.2.1.17
   (2E)-docosenoyl-CoA + H2O => 3-hydroxydocosanoyl-CoA  (peroxisome)
   Genes: HADHA and EHHADH and ECI1 and ECI2

14. MAR03068, EC 1.1.1.35, 1.1.1.211
   3-hydroxydocosanoyl-CoA + NAD+ => 3-oxodocosanoyl-CoA + H+ + NADH  (peroxisome)
   Genes: ACAA1 and EHHADH and HSD17B4

15. MAR03069, EC 2.3.1.16
   3-oxodocosanoyl-CoA + CoA => acetyl-CoA + eicosanoyl-CoA  (peroxisome)
   Genes: ACAA1 and MYO5B

16. MAR03070, EC 1.3.3.6
   eicosanoyl-CoA + O2 => (2E)-eicosenoyl-CoA + H2O2  (peroxisome)
   Genes: ACOX3 or ACOX1

17. MAR03071, EC 4.2.1.17
   (2E)-eicosenoyl-CoA + H2O => 3-hydroxyeicosanoyl-CoA  (peroxisome)
   Genes: HADHA and EHHADH and ECI1 and ECI2

18. MAR03072, EC 1.1.1.35, 1.1.1.211
   3-hydroxyeicosanoyl-CoA + NAD+ => 3-oxoeicosanoyl-CoA + H+ + NADH  (peroxisome)
   Genes: ACAA1 and EHHADH and HSD17B4

19. MAR03073, EC 2.3.1.16
   3-oxoeicosanoyl-CoA + CoA => acetyl-CoA + stearoyl-CoA  (peroxisome)
   Genes: ACAA1 and MYO5B

20. MAR03074, EC 1.3.3.6
   O2 + stearoyl-CoA => (2E)-octadecenoyl-CoA + H2O2  (peroxisome)
   Genes: ACOX3 or ACOX1

21. MAR03075, EC 4.2.1.17
   (2E)-octadecenoyl-CoA + H2O => 3-hydroxyoctadecanoyl-CoA  (peroxisome)
   Genes: HADHA and EHHADH and ECI1 and ECI2
   Rhea 35349, 35347; KEGG R07760

22. MAR03076, EC 1.1.1.35, 1.1.1.211
   3-hydroxyoctadecanoyl-CoA + NAD+ => 3-oxooctadecanoyl-CoA + H+ + NADH  (peroxisome)
   Genes: ACAA1 and EHHADH and HSD17B4
   Rhea 35276, 35275

23. MAR03077, EC 2.3.1.16
   3-oxooctadecanoyl-CoA + CoA => acetyl-CoA + palmitoyl-CoA  (peroxisome)
   Genes: ACAA1 and MYO5B

24. MAR03078, EC 1.3.3.6
   O2 + palmitoyl-CoA => (2E)-hexadecenoyl-CoA + H2O2  (peroxisome)
   Genes: ACOX3 or ACOX1
   Evidence: PMID 17603022, 6240978, 7876265
   MetaNetX MNXR95367 Closed in the default model.

25. MAR03079, EC 4.2.1.17
   (2E)-hexadecenoyl-CoA + H2O => (S)-3-hydroxyhexadecanoyl-CoA  (peroxisome)
   Genes: HADHA and EHHADH and ECI1 and ECI2
   Evidence: PMID 8012501, 8188243
   KEGG R04738; MetaNetX MNXR97892

26. MAR03080, EC 1.1.1.35, 1.1.1.211
   (S)-3-hydroxyhexadecanoyl-CoA + NAD+ => 3-oxopalmitoyl-CoA + H+ + NADH  (peroxisome)
   Genes: ACAA1 and EHHADH and HSD17B4
   Evidence: PMID 10231530, 10329704, 1550553, 1651711, 7150615, 8188243, 8687463, 9553139
   KEGG R04737; MetaNetX MNXR100548

27. MAR03081, EC 2.3.1.16
   3-oxopalmitoyl-CoA + CoA => acetyl-CoA + myristoyl-CoA  (peroxisome)
   Genes: ACAA1 and MYO5B
   Evidence: PMID 10706581, 1121274, 1679347, 3194209, 6378901, 8241273
   KEGG R03991; MetaNetX MNXR95203

28. MAR03082, EC 1.3.3.6
   myristoyl-CoA + O2 => (2E)-tetradecenoyl-CoA + H2O2  (peroxisome)
   Genes: ACOX3 or ACOX1
   Evidence: PMID 17603022, 6240978, 7876265

29. MAR03083, EC 4.2.1.17
   (2E)-tetradecenoyl-CoA + H2O => (S)-3-hydroxytetradecanoyl-CoA  (peroxisome)
   Genes: HADHA and EHHADH and ECI1 and ECI2
   Evidence: PMID 8012501, 8188243
   KEGG R04740; MetaNetX MNXR97891

30. MAR03084, EC 1.1.1.35, 1.1.1.211
   (S)-3-hydroxytetradecanoyl-CoA + NAD+ => 3-oxotetradecanoyl-CoA + H+ + NADH  (peroxisome)
   Genes: ACAA1 and EHHADH and HSD17B4
   Evidence: PMID 10231530, 10329704, 1550553, 1651711, 7150615, 8188243, 8687463, 9553139
   KEGG R04739; MetaNetX MNXR100547

31. MAR03085, EC 2.3.1.16
   3-oxotetradecanoyl-CoA + CoA => acetyl-CoA + lauroyl-CoA  (peroxisome)
   Genes: ACAA1 and MYO5B
   Evidence: PMID 1121274, 1679347, 3194209, 6378901, 8241273
   KEGG R03858; MetaNetX MNXR95201

32. MAR03086, EC 1.3.3.6
   lauroyl-CoA + O2 => (2E)-dodecenoyl-CoA + H2O2  (peroxisome)
   Genes: ACOX3 or ACOX1
   Evidence: PMID 17603022, 6240978, 7876265
   MetaNetX MNXR95365 Closed in the default model.

33. MAR03087, EC 4.2.1.17
   (2E)-dodecenoyl-CoA + H2O => (S)-3-hydroxydodecanoyl-CoA  (peroxisome)
   Genes: HADHA and EHHADH and ECI1 and ECI2
   Evidence: PMID 8012501, 8188243
   KEGG R04170; MetaNetX MNXR97890

34. MAR03088, EC 1.1.1.35, 1.1.1.211
   (S)-3-hydroxydodecanoyl-CoA + NAD+ => 3-oxododecanoyl-CoA + H+ + NADH  (peroxisome)
   Genes: ACAA1 and EHHADH and HSD17B4
   Evidence: PMID 10231530, 10329704, 1550553, 1651711, 7150615, 8188243, 8687463, 9553139
   KEGG R04741; MetaNetX MNXR100546

35. MAR03089, EC 2.3.1.16
   3-oxododecanoyl-CoA + CoA => acetyl-CoA + decanoyl-CoA  (peroxisome)
   Genes: ACAA1 and MYO5B
   Evidence: PMID 1121274, 1679347, 3194209, 6378901, 8241273
   Rhea 31185, 31183; KEGG R04742; MetaNetX MNXR95199, MNXR95200

36. MAR03090, EC 1.3.3.6
   decanoyl-CoA + O2 => (2E)-decenoyl-CoA + H2O2  (peroxisome)
   Genes: ACOX3 or ACOX1
   Evidence: PMID 17603022, 6240978, 7876265
   Rhea 40180, 40179; MetaNetX MNXR95364 Closed in the default model.

37. MAR03091, EC 4.2.1.17
   (2E)-decenoyl-CoA + H2O => (S)-hydroxydecanoyl-CoA  (peroxisome)
   Genes: HADHA and EHHADH and ECI1 and ECI2
   Evidence: PMID 8012501, 8188243
   KEGG R04744; MetaNetX MNXR97889

38. MAR03092, EC 1.1.1.35, 1.1.1.211
   (S)-hydroxydecanoyl-CoA + NAD+ => 3-oxodecanoyl-CoA + H+ + NADH  (peroxisome)
   Genes: ACAA1 and EHHADH and HSD17B4
   Evidence: PMID 10231530, 10329704, 1550553, 1651711, 7150615, 8188243, 8687463, 9553139
   KEGG R04743; MetaNetX MNXR100545

39. MAR03093, EC 2.3.1.16
   3-oxodecanoyl-CoA + CoA => acetyl-CoA + octanoyl-CoA  (peroxisome)
   Genes: ACAA1 and MYO5B
   Evidence: PMID 1121274, 1679347, 3194209, 6378901, 8241273
   Rhea 31089, 31087; KEGG R03778; MetaNetX MNXR95198

40. MAR03094, EC 1.3.3.6
   O2 + octanoyl-CoA => (2E)-octenoyl-CoA + H2O2  (peroxisome)
   Genes: ACOX3 or ACOX1
   Evidence: PMID 13295225, 3597357
   Rhea 40176, 40175

41. MAR03095, EC 4.2.1.17
   (2E)-octenoyl-CoA + H2O => (S)-hydroxyoctanoyl-CoA  (peroxisome)
   Genes: HADHA and EHHADH and ECI1 and ECI2
   Evidence: PMID 8012501, 8188243, 13295248
   KEGG R04746

42. MAR03096, EC 1.1.1.35, 1.1.1.211
   (S)-hydroxyoctanoyl-CoA + NAD+ => 3-oxooctanoyl-CoA + H+ + NADH  (peroxisome)
   Genes: ACAA1 and EHHADH and HSD17B4
   Evidence: PMID 10231530, 10329704, 1550553, 1651711, 7150615, 8188243, 8687463, 9553139, 8687463
   KEGG R04745

43. MAR03097, EC 2.3.1.16
   3-oxooctanoyl-CoA + CoA => acetyl-CoA + hexanoyl-CoA  (peroxisome)
   Genes: ACAA1 and MYO5B
   Evidence: PMID 1121274, 1679347, 3194209, 6378901, 8241273, 1550553
   Rhea 31205, 31203; KEGG R04747

44. MAR03098, EC 1.3.3.6
   hexanoyl-CoA + O2 => (2E)-hexenoyl-CoA + H2O2  (peroxisome)
   Genes: ACOX3 or ACOX1
   Evidence: PMID 13295225, 3597357
   Rhea 40312, 40311

45. MAR03099, EC 4.2.1.17
   (2E)-hexenoyl-CoA + H2O => (S)-hydroxyhexanoyl-CoA  (peroxisome)
   Genes: HADHA and EHHADH and ECI1 and ECI2
   Evidence: PMID 8012501, 8188243
   KEGG R04749

46. MAR03100, EC 1.1.1.35, 1.1.1.211
   (S)-hydroxyhexanoyl-CoA + NAD+ => 3-oxohexanoyl-CoA + H+ + NADH  (peroxisome)
   Genes: ACAA1 and EHHADH and HSD17B4
   Evidence: PMID 10231530, 10329704, 1550553, 1651711, 7150615, 8188243, 8687463, 9553139, 8687463
   KEGG R04748

47. MAR03101, EC 2.3.1.16
   3-oxohexanoyl-CoA + CoA => acetyl-CoA + butyryl-CoA  (peroxisome)
   Genes: ACAA1 and MYO5B
   Evidence: PMID 10806397, 1121274, 1679347, 1735445, 1979337, 2048733, 3194209, 6378901, 8241273, 1550553
   KEGG R01177

48. MAR03102, EC 1.3.3.6
   butyryl-CoA + O2 => crotonyl-CoA + H2O2  (peroxisome)
   Genes: ACOX3 or ACOX1
   Evidence: PMID 13295225, 3597357

49. MAR03103, EC 4.2.1.17
   crotonyl-CoA + H2O => (S)-3-hydroxybutyryl-CoA  (peroxisome)
   Genes: HADHA and EHHADH and ECI1 and ECI2
   Evidence: PMID 1735445, 8012501, 8188243, 13295248
   KEGG R03026

50. MAR03104, EC 1.1.1.35, 1.1.1.211
   (S)-3-hydroxybutyryl-CoA + NAD+ => acetoacetyl-CoA + H+ + NADH  (peroxisome)
   Genes: ACAA1 and EHHADH and HSD17B4
   Evidence: PMID 10231530, 10329704, 1651711, 1735445, 6773478, 7150615, 8188243, 8687463, 9553139, 8687463, 10231530
   KEGG R01975